1156433.12 (emmamglass/ProbioticsAndWomensHealth): Butanoate metabolism
Organism: Streptococcus ilei
6 reactions and 4 genes.
The model file names no subsystems; reactions are grouped by the subsystem or pathway that their identifiers have in BiGG, VMH, KEGG or MetaCyc, so a group may be only a fragment of its pathway.
Identifiers like sig:N596_07630 are KEGG genes, often of other species, which seem to stand in for this genome's matching genes.

1. butanal dehydrogenase, EC 1.2.1.10, 1.2.1.57, 1.2.1.87
   Butanal + NAD + CoA <-> Butyryl-CoA + NADH + H+  (cytosol)
   Genes: sig:N596_07630

2. (R,R)-Butane-2,3-diol:NAD+ oxidoreductase, EC 1.1.1.4
   BDOH + NAD <-> ACTN + NADH + H+  (cytosol)
   Genes: stra:ATM98_04990 or sig:N596_03075

3. Acetoin:NAD+ oxidoreductase, EC 1.1.1.-, 1.1.1.304, 1.1.1.5
   ACTN + NAD <-> DTYL + NADH + H+  (cytosol)
   Genes: sig:N596_03075

4. (R)-Acetoin:NAD+ oxidoreductase, EC 1.1.1.303
   (-)-acetoin + NAD <-> DTYL + NADH + H+  (cytosol)
   Genes: stra:ATM98_04990 or sig:N596_03075

5. (S,S)-Butane-2,3-diol:NAD+ oxidoreductase, EC 1.1.1.76
   (S,S)-2,3-Butanediol + NAD <-> NADH + H+ + ACTN  (cytosol)
   Genes: sig:N596_03075

6. (S)-2-Hydroxy-2-Methyl-3-Oxobutanoate Carboxy-Lyase, EC 4.1.1.5
   H+ + (2S)-2-hydroxy-2-methyl-3-oxobutanoate -> CO2 + (-)-acetoin  (cytosol)
   Genes: sip:N597_05980